One subsystem of AGORA2 Blautia nov ERR2230130, a genome-scale metabolic model of Blautia nov ERR2230130, version 2.01: 14 reactions and 11 genes.

reaction | equation | compartment | EC | gene rule | PMID
1-deoxy-D-xylulose 5-phosphate synthase | Glyceraldehyde 3-phosphate + H+ + Pyruvate → CO2 + 1-deoxy-D-xylulose 5-phosphate | cytosol | 4.1.3.37 | ERR2230130.contigs.RAST.CDS.495 | -
1-deoxy-D-xylulose reductoisomerase, reversible | 1-deoxy-D-xylulose 5-phosphate + H+ + NADPH ⇌ 2-C-methyl-D-erythritol 4-phosphate + NADP+ | cytosol | 1.1.1.267 | ERR2230130.contigs.RAST.CDS.358 | -
2-C-methyl-D-erythritol 4-phosphate cytidylyltransferase | 2-C-methyl-D-erythritol 4-phosphate + CTP + H+ → 4-(cytidine 5-diphospho)-2-C-methyl-D-erythritol + Diphosphate | cytosol | 2.7.7.60 | ERR2230130.contigs.RAST.CDS.798 or ERR2230130.contigs.RAST.CDS.3537 or ERR2230130.contigs.RAST.CDS.38 | -
4-(cytidine 5-diphospho)-2-C-methyl-D-erythritol kinase | 4-(cytidine 5-diphospho)-2-C-methyl-D-erythritol + ATP → 2-phospho-4-(cytidine 5-diphospho)-2-C-methyl-D-erythritol + ADP + H+ | cytosol | 2.7.1.148 | ERR2230130.contigs.RAST.CDS.924 | -
2-C-methyl-D-erythritol 2,4-cyclodiphosphate synthase | 2-phospho-4-(cytidine 5-diphospho)-2-C-methyl-D-erythritol → 2-C-methyl-D-erythritol 2,4-cyclodiphosphate + CMP | cytosol | 4.6.1.12 | ERR2230130.contigs.RAST.CDS.2515 | -
2C-methyl-D-erythritol 2,4 cyclodiphosphate dehydratase | 2-C-methyl-D-erythritol 2,4-cyclodiphosphate + NADH → 1-hydroxy-2-methyl-2-(E)-butenyl 4-diphosphate + H2O + NAD+ | cytosol | 1.17.7.1 | ERR2230130.contigs.RAST.CDS.568 | -
1-hydroxy-2-methyl-2-(E)-butenyl 4-diphosphate reductase (dmpp) | 1-hydroxy-2-methyl-2-(E)-butenyl 4-diphosphate + H+ + NADH → Dimethylallyl diphosphate + H2O + NAD+ | cytosol | 1.17.1.2 | ERR2230130.contigs.RAST.CDS.881 or ERR2230130.contigs.RAST.CDS.880 | -
4-hydroxy-3-methylbut-2-enyl diphosphate reductase (NADP), reversible | 1-hydroxy-2-methyl-2-(E)-butenyl 4-diphosphate + H+ + NADPH ⇌ Dimethylallyl diphosphate + H2O + NADP+ | cytosol | 1.17.1.2 | ERR2230130.contigs.RAST.CDS.881 or ERR2230130.contigs.RAST.CDS.880 | -
1-hydroxy-2-methyl-2-(E)-butenyl 4-diphosphate reductase (ipdp) | 1-hydroxy-2-methyl-2-(E)-butenyl 4-diphosphate + H+ + NADH → H2O + Isopentenyl diphosphate + NAD+ | cytosol | 1.17.1.2 | ERR2230130.contigs.RAST.CDS.880 or ERR2230130.contigs.RAST.CDS.881 | -
geranylgeranyltranstransferase | 2-trans,6-trans,10-trans-geranylgeranyl diphosphate(3-) + Isopentenyl diphosphate → all-trans-Pentaprenyl diphosphate + Diphosphate | cytosol | 2.5.1.81 | ERR2230130.contigs.RAST.CDS.2318 | -
trans-pentaprenyltranstransferase | Isopentenyl diphosphate + all-trans-Pentaprenyl diphosphate → all-trans-Hexaprenyl diphosphate + Diphosphate | cytosol | 2.5.1.90 | ERR2230130.contigs.RAST.CDS.2318 | -
trans-hexaprenyltranstransferase | all-trans-Hexaprenyl diphosphate + Isopentenyl diphosphate → all-trans-Heptaprenyl diphosphate + Diphosphate | cytosol | 2.5.1.30 | unknown gene and ERR2230130.contigs.RAST.CDS.2318 | -
all-trans-Heptaprenyltransferase | all-trans-Heptaprenyl diphosphate + Isopentenyl diphosphate → all-trans-Octaprenyl diphosphate + Diphosphate | cytosol | 2.5.1.90 | - | -
isopentenyl-diphosphateNAD(P)+ oxidoreductase | 1-hydroxy-2-methyl-2-(E)-butenyl 4-diphosphate + H+ + NADPH → H2O + Isopentenyl diphosphate + NADP+ | cytosol | 1.17.1.2 | ERR2230130.contigs.RAST.CDS.881 or ERR2230130.contigs.RAST.CDS.880 | -

Subsystem: Terpenoid backbone biosynthesis